Path2Models BMID000000140776: Glucosinolate biosynthesis
Organism: Lactobacillus acidophilus (strain 30SC)
3 reactions and 2 genes.
The model assigns no subsystems; reactions are grouped by the KEGG pathway of their KEGG reaction, so a group may be only a fragment of its pathway. Arrows are two-way because the pipeline did not curate directions.

1. L-Valine:2-oxoglutarate aminotransferase (MNXR32586_i), EC 2.6.1.42, 2.6.1.6
   3-methyl-2-oxobutanoate + L-glutamate <=> L-valine zwitterion + 2-oxoglutarate  (intracellular)
   Genes: LAC30SC_07475 or MetaCyc_GHOY_1477_MONOMER

2. L-Isoleucine:2-oxoglutarate aminotransferase (MNXR31743_i), EC 2.6.1.42, 2.6.1.67
   2-oxoglutarate + L-isoleucine zwitterion <=> (S)-3-methyl-2-oxovalerate + L-glutamate  (intracellular)
   Genes: LAC30SC_07475 or MetaCyc_GHOY_1477_MONOMER

3. L-Leucine:2-oxoglutarate aminotransferase (MNXR31792_i), EC 2.6.1.42, 2.6.1.6, 2.6.1.67
   4-methyl-2-oxopentanoate + L-glutamate <=> L-leucine zwitterion + 2-oxoglutarate  (intracellular)
   Genes: LAC30SC_07475 or MetaCyc_GHOY_1477_MONOMER

Genes: LAC30SC_07475, MetaCyc_GHOY_1477_MONOMER